One subsystem of bin_148 (David-Lee86/min-com-choc), a genome-scale metabolic model of an organism or community that the file does not name: 12 reactions and 8 genes.

1. RXN-16650
   a nascent peptidoglycan with (L-alanyl-γ-D-glutamyl-meso-2,6-diaminopimeloyl-D-alanyl-D-alanine) pentapeptide + β-D-GlcNAc-(1→4)-Mur2Ac(oyl-L-Ala-γ-D-Glu-DAP-D-Ala-D-Ala)-PP-Und => a nascent peptidoglycan with (L-alanyl-γ-D-glutamyl-meso-2,6-diaminopimeloyl-D-alanyl-D-alanine) pentapeptide + di-trans,octa-cis-undecaprenyl diphosphate  (cytosol)
   Genes: (bin_148_contig4_115088_116791_+) or (bin_148_contig4_117512_117859_+) or (bin_148_contig4_116788_117528_+)

2. RXN-16685
   a nascent peptidoglycan with (L-alanyl-γ-D-glutamyl-meso-2,6-diaminopimeloyl-D-alanyl-D-alanine) pentapeptide => a mature peptidoglycan with (L-alanyl-γ-D-glutamyl-meso-2,6-diaminopimeloyl-D-alanyl-D-alanine) pentapeptide + di-trans,octa-cis-undecaprenyl diphosphate + H+  (cytosol)

3. peptidoglycan transpeptidase (Gram-negative bacteria)
   a peptidoglycan internal segment with (L-alanyl-γ-D-glutamyl-meso-2,6-diaminopimeloyl-D-alanine) tetrapeptide + a nascent peptidoglycan with (L-alanyl-γ-D-glutamyl-meso-2,6-diaminopimeloyl-D-alanyl-D-alanine) pentapeptide => a nascent peptidoglycan with D,D cross-links (meso-diaminopimelate containing) + D-alanine  (cytosol)
   Genes: (bin_148_contig4_115088_116791_+) or (bin_148_contig5_135892_137112_-) or (bin_148_contig3_14377_15465_+) or (bin_148_contig15_169097_171160_-) or (bin_148_contig4_134699_135439_-) or (bin_148_contig4_133515_134753_-) or (bin_148_contig4_117512_117859_+) or (bin_148_contig4_116788_117528_+)

4. RXN-16689
   a nascent peptidoglycan with D,D cross-links (meso-diaminopimelate containing) => a mature peptidoglycan with D,D cross-links (meso-diaminopimelate containing) + di-trans,octa-cis-undecaprenyl diphosphate + H+  (cytosol)

5. RXN-16649
   a nascent peptidoglycan with (L-alanyl-γ-D-glutamyl-meso-2,6-diaminopimeloyl-D-alanyl-D-alanine) pentapeptide + H2O => a nascent peptidoglycan with (L-alanyl-γ-D-glutamyl-meso-2,6-diaminopimeloyl-D-alanine) tetrapeptide + D-alanine  (cytosol)
   Genes: (bin_148_contig4_115088_116791_+) or (bin_148_contig5_135892_137112_-) or (bin_148_contig3_14377_15465_+) or (bin_148_contig15_169097_171160_-) or (bin_148_contig4_134699_135439_-) or (bin_148_contig4_133515_134753_-) or (bin_148_contig4_117512_117859_+) or (bin_148_contig4_116788_117528_+)

6. RXN-16660
   a nascent peptidoglycan with (L-alanyl-γ-D-glutamyl-meso-2,6-diaminopimeloyl-D-alanine) tetrapeptide + a peptidoglycan internal segment with (L-alanyl-γ-D-glutamyl-meso-2,6-diaminopimeloyl-D-alanine) tetrapeptide => a nascent peptidoglycan with L,D cross links (meso-diaminopimelate containing) + D-alanine  (cytosol)

7. RXN-16690
   a nascent peptidoglycan with L,D cross links (meso-diaminopimelate containing) => a mature peptidoglycan with L,D cross-links (meso-diaminopimelate containing) + di-trans,octa-cis-undecaprenyl diphosphate + H+  (cytosol)

8. RXN-16664
   a nascent peptidoglycan with (L-alanyl-γ-D-glutamyl-meso-2,6-diaminopimeloyl-D-alanine) tetrapeptide + H2O => a nascent peptidoglycan with (L-alanyl-γ-D-glutamyl-meso-2,6-diaminopimelate) tripeptide + D-alanine  (cytosol)

9. RXN-16688
   a nascent peptidoglycan with (L-alanyl-γ-D-glutamyl-meso-2,6-diaminopimelate) tripeptide => a mature peptidoglycan with (L-alanyl-γ-D-glutamyl-meso-2,6-diaminopimelate) tripeptide + di-trans,octa-cis-undecaprenyl diphosphate + H+  (cytosol)

10. RXN-16665
   a nascent peptidoglycan with (L-alanyl-γ-D-glutamyl-meso-2,6-diaminopimeloyl-D-alanine) tetrapeptide + glycine => a nascent peptidoglycan with (L-alanyl-γ-D-glutamyl-meso-2,6-diaminopimeloyl-glycine) tetrapeptide + D-alanine  (cytosol)

11. RXN-16691
   a nascent peptidoglycan with (L-alanyl-γ-D-glutamyl-meso-2,6-diaminopimeloyl-glycine) tetrapeptide => a mature peptidoglycan with (L-alanyl-γ-D-glutamyl-meso-2,6-diaminopimeloyl-glycine) tetrapeptide + H+ + di-trans,octa-cis-undecaprenyl diphosphate  (cytosol)

12. RXN-16687
   a nascent peptidoglycan with (L-alanyl-γ-D-glutamyl-meso-2,6-diaminopimeloyl-D-alanine) tetrapeptide => a mature peptidoglycan (with L-alanyl-γ-D-glutamyl-meso-2,6-diaminopimeloyl-D-alanine tetrapeptide) + di-trans,octa-cis-undecaprenyl diphosphate + H+  (cytosol)

Subsystem: peptidoglycan maturation (meso-diaminopimelate containing)